Galactose Degradation/Leloir Pathway (SMP0426697)

Organism: Chlamydia trachomatis L2b/UCH-1/proctitis
Category: Metabolite Pathway / Metabolic
Propagated by homology from SMP0000903

Description
The degradation of galactose, also known as Leloir pathway, requires 3 main enzymes once Beta-D-galactose has been converted to galactose through an Aldose-1-epimerase. These are: galactokinase , galactose-1-phosphate uridylyltransferase and UDP-glucose 4-epimerase. Beta-D-galactose can be uptaken from the environment through a galactose proton symporter. It can also be produced by lactose degradation involving a lactose permease to uptake lactose from the environment and a beta-galactosidase to turn lactose into Beta-D-galactose. Galactose is degraded through the following process: Beta-D-galactose is introduced into the cytoplasm through a galactose proton symporter, or it can be synthesized from an alpha lactose that is introduced into the cytoplasm through a lactose permease. Alpha lactose interacts with water through a beta-galactosidase resulting in a beta-D-glucose and beta-D-galactose. Beta-D-galactose is isomerized into D-galactose. D-Galactose undergoes phosphorylation through a galactokinase, hence producing galactose 1 phosphate. On the other side of the pathway, a gluose-1-phosphate (product of the interaction of alpha-D-glucose 6-phosphate with a phosphoglucomutase resulting in a alpha-D-glucose-1-phosphate, an isomer of Glucose 1-phosphate, or an isomer of Beta-D-glucose 1-phosphate) interacts with UTP and a hydrogen ion in order to produce a uridine diphosphate glucose. This is followed by the interaction of galactose-1-phosphate with an established amount of uridine diphosphate glucose through a galactose-1-phosphate uridylyltransferase, which in turn output a glucose-1-phosphate and a uridine diphosphate galactose. The glucose -1-phosphate is transformed into a uridine diphosphate glucose through UTP--glucose-1-phosphate uridylyltransferase. The product, uridine diphosphate glucose, can undergo a reversible reaction in which it can be turned into uridine diphosphategalactose through an UDP-glucose 4-epimerase, and so the cycle can keep going as long as more lactose or galactose is imported into the cell.